Cardiolipin Biosynthesis CL(18:4(6Z,9Z,12Z,15Z)/18:4(6Z,9Z,12Z,15Z)/18:1(9Z)/22:5(7Z,10Z,13Z,16Z,19Z)) (SMP0298183)

Organism: Mus musculus
Category: Metabolite Pathway / Metabolic

Description:
Cardiolipin (CL) is an important component of the inner mitochondrial membrane where it constitutes about 20% of the total lipid composition. It is essential for the optimal function of numerous enzymes that are involved in mitochondrial energy metabolism (Wikipedia). Cardiolipin biosynthesis occurs mainly in the mitochondria, but there also exists an alternative synthesis route for CDP-diacylglycerol that takes place in the endoplasmic reticulum. This second route may supplement this pathway. All membrane-localized enzymes are coloured dark green in the image. First, dihydroxyacetone phosphate (or glycerone phosphate) from glycolysis is used by the cytosolic enzyme glycerol-3-phosphate dehydrogenase [NAD(+)] to synthesize sn-glycerol 3-phosphate. Second, the mitochondrial outer membrane enzyme glycerol-3-phosphate acyltransferase esterifies an acyl-group to the sn-1 position of sn-glycerol 3-phosphate to form 1-acyl-sn-glycerol 3-phosphate (lysophosphatidic acid or LPA). Third, the enzyme 1-acyl-sn-glycerol-3-phosphate acyltransferase converts LPA into phosphatidic acid (PA or 1,2-diacyl-sn-glycerol 3-phosphate) by esterifying an acyl-group to the sn-2 position of the glycerol backbone. PA is then transferred to the inner mitochondrial membrane to continue cardiolipin synthesis. Fourth, magnesium-dependent phosphatidate cytidylyltransferase catalyzes the conversion of PA into CDP-diacylglycerol. Fifth, CDP-diacylglycerol--glycerol-3-phosphate 3-phosphatidyltransferase synthesizes phosphatidylglycerophosphate (PGP). Sixth, phosphatidylglycerophosphatase and protein-tyrosine phosphatase dephosphorylates PGP to form phosphatidylglycerol (PG). Last, cardiolipin synthase catalyzes the synthesis of cardiolipin by transferring a phosphatidyl group from a second CDP-diacylglycerol to PG. It requires a divalent metal cation cofactor.

Proteins:
Glycerol-3-phosphate dehydrogenase [NAD(+)], cytoplasmic (Gpd1, P13707); Glycerol-3-phosphate dehydrogenase [NAD(+)], cytoplasmic (Gpd1, Q5DTS5); 1-Acyl-sn-glycerol-3-phosphate acyltransferase epsilon (Agpat5, Q9D1E8); 1-acyl-sn-glycerol-3-phosphate acyltransferase epsilon (Agpat5, Q8CGN6); Phosphatidate cytidylyltransferase 2 (Cds2, Q99L43); Phosphatidate cytidylyltransferase 2 (Cds2, Q6NSU1); CDP-diacylglycerol--glycerol-3-phosphate 3-phosphatidyltransferase, mitochondrial (Pgs1, Q8BHF7); CDP-diacylglycerol--glycerol-3-phosphate 3-phosphatidyltransferase, mitochondrial (Pgs1, Q8R4R7); Phosphatidylglycerophosphatase and protein-tyrosine phosphatase 1 (Ptpmt1, Q66GT5); Phosphatidylglycerophosphatase and protein-tyrosine phosphatase 1 (Ptpmt1, Q9D622); Glycerol-3-phosphate acyltransferase; Cardiolipin synthase

Genes in the diagram:
Gpam, Crls1

Metabolites:
CDP-DG(18:1(9Z)/22:5(7Z,10Z,13Z,16Z,19Z)); Coenzyme A; Cytidine monophosphate; Cytidine triphosphate; Dihydroxyacetone phosphate; Glycerol 3-phosphate; Hydrogen Ion; LysoPA(18:4(6Z,9Z,12Z,15Z)/0:0); NAD; NADH; PA(18:4(6Z,9Z,12Z,15Z)/18:4(6Z,9Z,12Z,15Z)); PG(16:0/16:0); Phosphate; Pyrophosphate; Stearidonoyl-CoA; Water

Reactions among these elements:
1. Dihydroxyacetone phosphate + NADH => Glycerol 3-phosphate + NAD; catalysed by Glycerol-3-phosphate dehydrogenase [NAD(+)], cytoplasmic (Gpd1)
2. Stearidonoyl-CoA + Glycerol 3-phosphate => Coenzyme A + LysoPA(18:4(6Z,9Z,12Z,15Z)/0:0); catalysed by Glycerol-3-phosphate acyltransferase (Gpam)
3. LysoPA(18:4(6Z,9Z,12Z,15Z)/0:0) + Stearidonoyl-CoA => Coenzyme A + PA(18:4(6Z,9Z,12Z,15Z)/18:4(6Z,9Z,12Z,15Z)); catalysed by 1-Acyl-sn-glycerol-3-phosphate acyltransferase epsilon

References:
PMID 3027100, PMID 3755721, PMID 3015943, PMID 1721057, PMID 16682971, PMID 16141072